Biosynthesis of amino acids - Bacillus sp. LM 4-2
KEGG pathway balm01230
Organism: Bacillus sp. LM 4-2 (Prokaryotes > Bacteria > Bacilli > Bacillus)
Projected from a reference pathway through KEGG orthologs, so not all of it need apply to this organism.
Class: Pathway map

This map presents a modular architecture of the biosynthesis pathways of twenty amino acids, which may be viewed as consisting of the core part and its extensions. The core part is the KEGG module for conversion of three-carbon compounds from glyceraldehyde-3P to pyruvate, together with the pathways around serine and glycine. This KEGG module is the most conserved one in the KEGG MODULE database and is found in almost all the completely sequenced genomes. The extensions are the pathways containing the reaction modules RM001, RM033, RM032, and RM002 for biosynthesis of branched-chain amino acids (left) and basic amino acids (bottom), and the pathways for biosynthesis of histidine and aromatic amino acids (top right). It is interesting to note that the so-called essential amino acids that cannot be synthesized in human and other organisms generally appear in these extensions. Furthermore, the bottom extension of basic amino acids appears to be most divergent containing multiple pathways for lysine biosynthesis and multiple gene sets for arginine biosynthesis.

[Valine/isoleucine biosynthesis, pyruvate => valine / 2-oxobutanoate => isoleucine (module M00019, complete in this genome)]
Step 1: Pyruvate => (S)-2-Acetolactate. (S)-2-Acetolactate + CO2 <=> 2 Pyruvate (R00226, EC 2.2.1.6). Catalysed by acetolactate synthase I/II/III large subunit: BsLM_2809, BsLM_3618; acetolactate synthase I/III small subunit: BsLM_2808.
Step 2: (S)-2-Acetolactate <=> 3-Hydroxy-3-methyl-2-oxobutanoic acid (R05071, EC 1.1.1.86). Catalysed by ketol-acid reductoisomerase: BsLM_2807.
Step 3: 3-Hydroxy-3-methyl-2-oxobutanoic acid => (R)-2,3-Dihydroxy-3-methylbutanoate. (R)-2,3-Dihydroxy-3-methylbutanoate + NADP+ <=> 3-Hydroxy-3-methyl-2-oxobutanoic acid + NADPH + H+ (R04440, EC 1.1.1.86). Catalysed by ketol-acid reductoisomerase: BsLM_2807.
* Alternative to steps 2-3: (S)-2-Acetolactate => (R)-2,3-Dihydroxy-3-methylbutanoate. (R)-2,3-Dihydroxy-3-methylbutanoate + NADP+ <=> (S)-2-Acetolactate + NADPH + H+ (R04439, EC 1.1.1.86). Catalysed by ketol-acid reductoisomerase: BsLM_2807.
Step 4: (R)-2,3-Dihydroxy-3-methylbutanoate => 3-Methyl-2-oxobutanoic acid. (R)-2,3-Dihydroxy-3-methylbutanoate <=> 3-Methyl-2-oxobutanoic acid + H2O (R04441, EC 4.2.1.9). Catalysed by dihydroxy-acid dehydratase: BsLM_2129.
Step 5: 3-Methyl-2-oxobutanoic acid <=> L-Valine. L-Valine + 2-Oxoglutarate <=> 3-Methyl-2-oxobutanoic acid + L-Glutamate (R01214, EC 2.6.1.42). Catalysed by branched-chain amino acid aminotransferase: BsLM_0244, BsLM_3894.
Step 6: New starting compound: 2-Oxobutanoate => (S)-2-Aceto-2-hydroxybutanoate. Pyruvate + 2-Oxobutanoate <=> (S)-2-Aceto-2-hydroxybutanoate + CO2 (R08648, EC 2.2.1.6). Catalysed by acetolactate synthase I/II/III large subunit: BsLM_2809, BsLM_3618; acetolactate synthase I/III small subunit: BsLM_2808.
Step 7: (S)-2-Aceto-2-hydroxybutanoate <=> (R)-3-Hydroxy-3-methyl-2-oxopentanoate (R05069, EC 1.1.1.86). Catalysed by ketol-acid reductoisomerase: BsLM_2807.
Step 8: (R)-3-Hydroxy-3-methyl-2-oxopentanoate => (R)-2,3-Dihydroxy-3-methylpentanoate. (R)-2,3-Dihydroxy-3-methylpentanoate + NADP+ <=> (R)-3-Hydroxy-3-methyl-2-oxopentanoate + NADPH + H+ (R05068, EC 1.1.1.86). Catalysed by ketol-acid reductoisomerase: BsLM_2807.
Step 9: (R)-2,3-Dihydroxy-3-methylpentanoate => (S)-3-Methyl-2-oxopentanoic acid. (R)-2,3-Dihydroxy-3-methylpentanoate <=> (S)-3-Methyl-2-oxopentanoic acid + H2O (R05070, EC 4.2.1.9). Catalysed by dihydroxy-acid dehydratase: BsLM_2129.
Step 10: (S)-3-Methyl-2-oxopentanoic acid <=> L-Isoleucine. L-Isoleucine + 2-Oxoglutarate <=> (S)-3-Methyl-2-oxopentanoic acid + L-Glutamate (R02199, EC 2.6.1.42). Catalysed by branched-chain amino acid aminotransferase: BsLM_0244, BsLM_3894.

[Lysine biosynthesis, acetyl-DAP pathway, aspartate => lysine (module M00525, complete in this genome)]
Step 1: L-Aspartate => 4-Phospho-L-aspartate. ATP + L-Aspartate <=> ADP + 4-Phospho-L-aspartate (R00480, EC 2.7.2.4). Catalysed by aspartate kinase: BsLM_0399, BsLM_1774, BsLM_2826.
Step 2: 4-Phospho-L-aspartate => L-Aspartate 4-semialdehyde. L-Aspartate 4-semialdehyde + Orthophosphate + NADP+ <=> 4-Phospho-L-aspartate + NADPH + H+ (R02291, EC 1.2.1.11). Catalysed by aspartate-semialdehyde dehydrogenase: BsLM_1773.
Step 3: L-Aspartate 4-semialdehyde => (2S,4S)-4-Hydroxy-2,3,4,5-tetrahydrodipicolinate. L-Aspartate 4-semialdehyde + Pyruvate <=> (2S,4S)-4-Hydroxy-2,3,4,5-tetrahydrodipicolinate + H2O (R10147, EC 4.3.3.7). Catalysed by 4-hydroxy-tetrahydrodipicolinate synthase: BsLM_1775.
Step 4: (2S,4S)-4-Hydroxy-2,3,4,5-tetrahydrodipicolinate => 2,3,4,5-Tetrahydrodipicolinate. 2,3,4,5-Tetrahydrodipicolinate + NAD+ + H2O <=> (2S,4S)-4-Hydroxy-2,3,4,5-tetrahydrodipicolinate + NADH + H+ (R04198, EC 1.17.1.8). Catalysed by 4-hydroxy-tetrahydrodipicolinate reductase: BsLM_2192. Alternatively: 2,3,4,5-Tetrahydrodipicolinate + NADP+ + H2O <=> (2S,4S)-4-Hydroxy-2,3,4,5-tetrahydrodipicolinate + NADPH + H+ (R04199, EC 1.17.1.8). Catalysed by 4-hydroxy-tetrahydrodipicolinate reductase: BsLM_2192.
Step 5: 2,3,4,5-Tetrahydrodipicolinate => N-Acetyl-L-2-amino-6-oxopimelate. 2,3,4,5-Tetrahydrodipicolinate + Acetyl-CoA + H2O <=> N-Acetyl-L-2-amino-6-oxopimelate + CoA (R04364, EC 2.3.1.89). Catalysed by tetrahydrodipicolinate N-acetyltransferase: BsLM_1507.
Step 6: N-Acetyl-L-2-amino-6-oxopimelate => N6-Acetyl-LL-2,6-diaminoheptanedioate. N6-Acetyl-LL-2,6-diaminoheptanedioate + 2-Oxoglutarate <=> N-Acetyl-L-2-amino-6-oxopimelate + L-Glutamate (R04467, EC 2.6.1.-). Catalysed by aminotransferase: BsLM_1489.
Step 7: N6-Acetyl-LL-2,6-diaminoheptanedioate => LL-2,6-Diaminoheptanedioate. N6-Acetyl-LL-2,6-diaminoheptanedioate + H2O <=> Acetate + LL-2,6-Diaminoheptanedioate (R02733, EC 3.5.1.47). Catalysed by N-acetyldiaminopimelate deacetylase: BsLM_1508.
Step 8: LL-2,6-Diaminoheptanedioate <=> meso-2,6-Diaminoheptanedioate (R02735, EC 5.1.1.7). Catalysed by diaminopimelate epimerase: BsLM_3212.
Step 9: meso-2,6-Diaminoheptanedioate => L-Lysine. meso-2,6-Diaminoheptanedioate <=> L-Lysine + CO2 (R00451, EC 4.1.1.20). Catalysed by diaminopimelate decarboxylase: BsLM_2287.

[Methionine biosynthesis, aspartate => homoserine => methionine (module M00017, complete in this genome)]
Step 1: L-Aspartate => 4-Phospho-L-aspartate. Reaction R00480 (BsLM_0399, BsLM_1774, BsLM_2826), as in step 1 of module M00525.
Step 2: 4-Phospho-L-aspartate => L-Aspartate 4-semialdehyde. Reaction R02291 (BsLM_1773), as in step 2 of module M00525.
Step 3: L-Aspartate 4-semialdehyde => L-Homoserine. L-Homoserine + NAD+ <=> L-Aspartate 4-semialdehyde + NADH + H+ (R01773, EC 1.1.1.3). Catalysed by homoserine dehydrogenase: BsLM_3221. Alternatively: L-Homoserine + NADP+ <=> L-Aspartate 4-semialdehyde + NADPH + H+ (R01775, EC 1.1.1.3). Catalysed by homoserine dehydrogenase: BsLM_3221.
Step 4: L-Homoserine => O-Succinyl-L-homoserine. Succinyl-CoA + L-Homoserine <=> CoA + O-Succinyl-L-homoserine (R01777, EC 2.3.1.46). Catalysed by homoserine O-succinyltransferase/O-acetyltransferase: BsLM_2133.
Step 5: O-Succinyl-L-homoserine => L-Cystathionine. O-Succinyl-L-homoserine + L-Cysteine <=> L-Cystathionine + Succinate (R03260, EC 2.5.1.48). Catalysed by cystathionine gamma-synthase: BsLM_1244.
Step 6: From the product of step 3: L-Homoserine => O-Phospho-L-homoserine. ATP + L-Homoserine <=> ADP + O-Phospho-L-homoserine (R01771, EC 2.7.1.39). Catalysed by homoserine kinase: BsLM_3219.
Step 7: O-Phospho-L-homoserine => L-Cystathionine. Reaction R13363. No gene is listed for this step.
Step 8: L-Cystathionine => L-Homocysteine. L-Cystathionine + H2O <=> L-Homocysteine + Ammonia + Pyruvate (R01286, EC 4.4.1.13). Catalysed by cysteine-S-conjugate beta-lyase: BsLM_1245; cysteine-S-conjugate beta-lyase: BsLM_3138.
Step 9: L-Homocysteine => L-Methionine. 5-Methyltetrahydrofolate + L-Homocysteine <=> Tetrahydrofolate + L-Methionine (R00946, EC 2.1.1.13). Catalysed by methionine synthase / methylenetetrahydrofolate reductase (NADH): BsLM_1146. Alternatively: 5-Methyltetrahydropteroyltri-L-glutamate + L-Homocysteine <=> Tetrahydropteroyltri-L-glutamate + L-Methionine (R04405, EC 2.1.1.14). Catalysed by 5-methyltetrahydropteroyltriglutamate--homocysteine methyltransferase: BsLM_1393.

[Histidine biosynthesis, PRPP => histidine (module M00026, complete in this genome)]
Step 1: 5-Phospho-alpha-D-ribose 1-diphosphate => 1-(5-Phospho-D-ribosyl)-ATP. 1-(5-Phospho-D-ribosyl)-ATP + Diphosphate <=> ATP + 5-Phospho-alpha-D-ribose 1-diphosphate (R01071, EC 2.4.2.17). Catalysed by ATP phosphoribosyltransferase: BsLM_3499; ATP phosphoribosyltransferase regulatory subunit: BsLM_3500.
Step 2: 1-(5-Phospho-D-ribosyl)-ATP => Phosphoribosyl-AMP. 1-(5-Phospho-D-ribosyl)-ATP + H2O <=> Phosphoribosyl-AMP + Diphosphate (R04035, EC 3.6.1.31). Catalysed by phosphoribosyl-AMP cyclohydrolase / phosphoribosyl-ATP pyrophosphohydrolase: BsLM_3493.
Step 3: Phosphoribosyl-AMP => 5-(5-Phospho-D-ribosylaminoformimino)-1-(5-phosphoribosyl)-imidazole-4-carboxamide. Phosphoribosyl-AMP + H2O <=> 5-(5-Phospho-D-ribosylaminoformimino)-1-(5-phosphoribosyl)-imidazole-4-carboxamide (R04037, EC 3.5.4.19). Catalysed by phosphoribosyl-AMP cyclohydrolase / phosphoribosyl-ATP pyrophosphohydrolase: BsLM_3493.
Step 4: 5-(5-Phospho-D-ribosylaminoformimino)-1-(5-phosphoribosyl)-imidazole-4-carboxamide <=> N-(5'-Phospho-D-1'-ribulosylformimino)-5-amino-1-(5''-phospho-D-ribosyl)-4-imidazolecarboxamide (R04640, EC 5.3.1.16). Catalysed by phosphoribosylformimino-5-aminoimidazole carboxamide ribotide isomerase: BsLM_3495.
Step 5: N-(5'-Phospho-D-1'-ribulosylformimino)-5-amino-1-(5''-phospho-D-ribosyl)-4-imidazolecarboxamide => D-erythro-1-(Imidazol-4-yl)glycerol 3-phosphate. N-(5'-Phospho-D-1'-ribulosylformimino)-5-amino-1-(5''-phospho-D-ribosyl)-4-imidazolecarboxamide + L-Glutamine <=> D-erythro-1-(Imidazol-4-yl)glycerol 3-phosphate + 1-(5'-Phosphoribosyl)-5-amino-4-imidazolecarboxamide + L-Glutamate (R04558, EC 4.3.2.10). Catalysed by imidazole glycerol-phosphate synthase subunit HisF: BsLM_3494; imidazole glycerol-phosphate synthase subunit HisH: BsLM_3496.
Step 6: D-erythro-1-(Imidazol-4-yl)glycerol 3-phosphate => 3-(Imidazol-4-yl)-2-oxopropyl phosphate. D-erythro-1-(Imidazol-4-yl)glycerol 3-phosphate <=> 3-(Imidazol-4-yl)-2-oxopropyl phosphate + H2O (R03457, EC 4.2.1.19). Catalysed by imidazoleglycerol-phosphate dehydratase: BsLM_3497.
Step 7: 3-(Imidazol-4-yl)-2-oxopropyl phosphate => L-Histidinol phosphate. L-Histidinol phosphate + 2-Oxoglutarate <=> 3-(Imidazol-4-yl)-2-oxopropyl phosphate + L-Glutamate (R03243, EC 2.6.1.9). Catalysed by histidinol-phosphate aminotransferase: BsLM_2205.
Step 8: L-Histidinol phosphate => L-Histidinol. L-Histidinol phosphate + H2O <=> L-Histidinol + Orthophosphate (R03013, EC 3.1.3.15). Catalysed by histidinol-phosphatase (PHP family): BsLM_2946.
Step 9: L-Histidinol => L-Histidinal. L-Histidinol + NAD+ <=> L-Histidinal + NADH + H+ (R03012, EC 1.1.1.23). Catalysed by histidinol dehydrogenase: BsLM_3498.
Step 10: L-Histidinal => L-Histidine. L-Histidinal + H2O + NAD+ <=> L-Histidine + NADH + H+ (R01163, EC 1.1.1.23). Catalysed by histidinol dehydrogenase: BsLM_3498.

[Shikimate pathway, phosphoenolpyruvate + erythrose-4P => chorismate (module M00022, complete in this genome)]
Step 1: Phosphoenolpyruvate + D-Erythrose 4-phosphate => 2-Dehydro-3-deoxy-D-arabino-heptonate 7-phosphate. Phosphoenolpyruvate + D-Erythrose 4-phosphate + H2O <=> 2-Dehydro-3-deoxy-D-arabino-heptonate 7-phosphate + Orthophosphate (R01826, EC 2.5.1.54). Catalysed by 3-deoxy-7-phosphoheptulonate synthase / chorismate mutase: BsLM_2961.
Step 2: 2-Dehydro-3-deoxy-D-arabino-heptonate 7-phosphate => 3-Dehydroquinate. 2-Dehydro-3-deoxy-D-arabino-heptonate 7-phosphate <=> 3-Dehydroquinate + Orthophosphate (R03083, EC 4.2.3.4). Catalysed by 3-dehydroquinate synthase: BsLM_2213.
Step 3: 3-Dehydroquinate => 3-Dehydroshikimate. 3-Dehydroquinate <=> 3-Dehydroshikimate + H2O (R03084, EC 4.2.1.10). Catalysed by 3-dehydroquinate dehydratase I: BsLM_2254; 3-dehydroquinate dehydratase II: BsLM_2403.
Step 4: 3-Dehydroshikimate => Shikimate. Shikimate + NADP+ <=> 3-Dehydroshikimate + NADPH + H+ (R02413, EC 1.1.1.25). Catalysed by shikimate dehydrogenase: BsLM_2526.
Step 5: Shikimate => Shikimate 3-phosphate. ATP + Shikimate <=> ADP + Shikimate 3-phosphate (R02412, EC 2.7.1.71). Catalysed by shikimate kinase: BsLM_0328.
Step 6: Shikimate 3-phosphate => 5-O-(1-Carboxyvinyl)-3-phosphoshikimate. Phosphoenolpyruvate + Shikimate 3-phosphate <=> Orthophosphate + 5-O-(1-Carboxyvinyl)-3-phosphoshikimate (R03460, EC 2.5.1.19). Catalysed by 3-phosphoshikimate 1-carboxyvinyltransferase: BsLM_2203.
Step 7: 5-O-(1-Carboxyvinyl)-3-phosphoshikimate => Chorismate. 5-O-(1-Carboxyvinyl)-3-phosphoshikimate <=> Chorismate + Orthophosphate (R01714, EC 4.2.3.5). Catalysed by chorismate synthase: BsLM_2214.

[Glycolysis, core module involving three-carbon compounds (module M00002, complete in this genome)]
Step 1: Glycerone phosphate <=> D-Glyceraldehyde 3-phosphate. D-Glyceraldehyde 3-phosphate <=> Glycerone phosphate (R01015, EC 5.3.1.1). Catalysed by triosephosphate isomerase (TIM): BsLM_3397.
Step 2: D-Glyceraldehyde 3-phosphate <=> 3-Phospho-D-glyceroyl phosphate. D-Glyceraldehyde 3-phosphate + Orthophosphate + NAD+ <=> 3-Phospho-D-glyceroyl phosphate + NADH + H+ (R01061, EC 1.2.1.12, 1.2.1.59). Catalysed by glyceraldehyde 3-phosphate dehydrogenase (phosphorylating): BsLM_3399; glyceraldehyde-3-phosphate dehydrogenase (NAD(P)+) (phosphorylating): BsLM_2881. Alternatively: D-Glyceraldehyde 3-phosphate + Orthophosphate + NADP+ <=> 3-Phospho-D-glyceroyl phosphate + NADPH + H+ (R01063, EC 1.2.1.59). Catalysed by glyceraldehyde-3-phosphate dehydrogenase (NAD(P)+) (phosphorylating): BsLM_2881.
Step 3: 3-Phospho-D-glyceroyl phosphate <=> 3-Phospho-D-glycerate. ATP + 3-Phospho-D-glycerate <=> ADP + 3-Phospho-D-glyceroyl phosphate (R01512, EC 2.7.2.3). Catalysed by phosphoglycerate kinase: BsLM_3398.
Step 4: 3-Phospho-D-glycerate <=> 2-Phospho-D-glycerate. 2-Phospho-D-glycerate <=> 3-Phospho-D-glycerate (R01518, EC 5.4.2.12). Catalysed by 2,3-bisphosphoglycerate-independent phosphoglycerate mutase: BsLM_3396.
Step 5: 2-Phospho-D-glycerate <=> Phosphoenolpyruvate. 2-Phospho-D-glycerate <=> Phosphoenolpyruvate + H2O (R00658, EC 4.2.1.11). Catalysed by enolase 1/2/3: BsLM_3395.
Step 6: Phosphoenolpyruvate => Pyruvate. ATP + Pyruvate <=> ADP + Phosphoenolpyruvate (R00200, EC 2.7.1.40). Catalysed by pyruvate kinase: BsLM_2898.

[Ornithine biosynthesis, glutamate => ornithine (module M00028, complete in this genome)]
Step 1: L-Glutamate => N-Acetyl-L-glutamate. Acetyl-CoA + L-Glutamate <=> CoA + N-Acetyl-L-glutamate (R00259, EC 2.3.1.1). Catalysed by glutamate N-acetyltransferase / amino-acid N-acetyltransferase: BsLM_1170; N-acetylglutamate synthase: BsLM_2024.
Step 2: N-Acetyl-L-glutamate => N-Acetyl-L-glutamate 5-phosphate. ATP + N-Acetyl-L-glutamate <=> ADP + N-Acetyl-L-glutamate 5-phosphate (R02649, EC 2.7.2.8). Catalysed by acetylglutamate kinase: BsLM_1171.
Step 3: N-Acetyl-L-glutamate 5-phosphate => N-Acetyl-L-glutamate 5-semialdehyde. N-Acetyl-L-glutamate 5-semialdehyde + Orthophosphate + NADP+ <=> N-Acetyl-L-glutamate 5-phosphate + NADPH + H+ (R03443, EC 1.2.1.38). Catalysed by N-acetyl-gamma-glutamyl-phosphate reductase: BsLM_1169.
Step 4: N-Acetyl-L-glutamate 5-semialdehyde => N-Acetylornithine. N-Acetylornithine + 2-Oxoglutarate <=> N-Acetyl-L-glutamate 5-semialdehyde + L-Glutamate (R02283, EC 2.6.1.11). Catalysed by acetylornithine/N-succinyldiaminopimelate aminotransferase: BsLM_1172.
Step 5: N-Acetylornithine => L-Ornithine. N-Acetylornithine + H2O <=> Acetate + L-Ornithine (R00669, EC 3.5.1.16). Catalysed by acetylornithine deacetylase: BsLM_2097, BsLM_2673. Alternatively: N-Acetylornithine + L-Glutamate <=> L-Ornithine + N-Acetyl-L-glutamate (R02282, EC 2.3.1.35). Catalysed by glutamate N-acetyltransferase / amino-acid N-acetyltransferase: BsLM_1170.

[Cysteine biosynthesis, methionine => cysteine (module M00609, complete in this genome)]
Step 1: L-Methionine => S-Adenosyl-L-methionine. Orthophosphate + Diphosphate + S-Adenosyl-L-methionine <=> ATP + L-Methionine + H2O (R00177, EC 2.5.1.6). Catalysed by S-adenosylmethionine synthetase: BsLM_3041.
Step 2: S-Adenosyl-L-methionine <=> S-Adenosyl-L-homocysteine (R10404, EC 2.1.1.-). Catalysed by putative AdoMet-dependent methyltransferase: BsLM_2697.
Step 3: S-Adenosyl-L-homocysteine => S-Ribosyl-L-homocysteine. S-Adenosyl-L-homocysteine + H2O <=> S-Ribosyl-L-homocysteine + Adenine (R00194, EC 3.2.2.9). Catalysed by adenosylhomocysteine nucleosidase: BsLM_2696.
Step 4: S-Ribosyl-L-homocysteine => L-Homocysteine. S-Ribosyl-L-homocysteine <=> (S)-4,5-Dihydroxypentane-2,3-dione + L-Homocysteine (R01291, EC 4.4.1.21). Catalysed by S-ribosylhomocysteine lyase: BsLM_3053.
Step 5: L-Homocysteine => L-Cystathionine. O-Acetyl-L-serine + L-Homocysteine <=> L-Cystathionine + Acetate (R10305, EC 2.5.1.134). Catalysed by cystathionine beta-synthase (O-acetyl-L-serine): BsLM_2695.
Step 6: L-Cystathionine => L-Cysteine. L-Cystathionine + H2O <=> L-Cysteine + Ammonia + 2-Oxobutanoate (R01001, EC 4.4.1.1). Catalysed by cystathionine gamma-lyase / homocysteine desulfhydrase: BsLM_2694.

[Pentose phosphate pathway, non-oxidative phase, fructose-6P => ribose-5P (module M00007, complete in this genome)]
Step 1: D-Fructose 6-phosphate + D-Glyceraldehyde 3-phosphate <=> D-Erythrose 4-phosphate + D-Xylulose 5-phosphate (R01067, EC 2.2.1.1). Catalysed by transketolase: BsLM_1896.
Step 2: D-Erythrose 4-phosphate + D-Fructose 6-phosphate <=> Sedoheptulose 7-phosphate + D-Glyceraldehyde 3-phosphate. Sedoheptulose 7-phosphate + D-Glyceraldehyde 3-phosphate <=> D-Erythrose 4-phosphate + D-Fructose 6-phosphate (R08575, EC 2.2.1.2). Catalysed by transaldolase: BsLM_3739.
Step 3: Sedoheptulose 7-phosphate + D-Glyceraldehyde 3-phosphate <=> D-Ribose 5-phosphate + D-Xylulose 5-phosphate (R01641, EC 2.2.1.1). Catalysed by transketolase: BsLM_1896.
Step 4: D-Xylulose 5-phosphate <=> D-Ribulose 5-phosphate. D-Ribulose 5-phosphate <=> D-Xylulose 5-phosphate (R01529, EC 5.1.3.1). Catalysed by ribulose-phosphate 3-epimerase: BsLM_1677.
Step 5: D-Ribulose 5-phosphate <=> D-Ribose 5-phosphate. D-Ribose 5-phosphate <=> D-Ribulose 5-phosphate (R01056, EC 5.3.1.6). Catalysed by ribose 5-phosphate isomerase B: BsLM_3719.

[Formaldehyde assimilation, ribulose monophosphate pathway (module M00345, complete in this genome)]
Step 1: D-Ribulose 5-phosphate + Formaldehyde <=> D-arabino-Hex-3-ulose 6-phosphate (R05338, EC 4.1.2.43). Catalysed by 3-hexulose-6-phosphate synthase: BsLM_0362.
Step 2: D-arabino-Hex-3-ulose 6-phosphate <=> D-Fructose 6-phosphate (R05339, EC 5.3.1.27). Catalysed by 6-phospho-3-hexuloisomerase: BsLM_0361.
Step 3: D-Fructose 6-phosphate <=> D-Fructose 1,6-bisphosphate. ATP + D-Fructose 6-phosphate <=> ADP + D-Fructose 1,6-bisphosphate (R00756, EC 2.7.1.11). Catalysed by 6-phosphofructokinase 1: BsLM_2899.
Step 4: D-Fructose 1,6-bisphosphate <=> D-Glyceraldehyde 3-phosphate. D-Fructose 1,6-bisphosphate <=> Glycerone phosphate + D-Glyceraldehyde 3-phosphate (R01068, EC 4.1.2.13). Catalysed by fructose-bisphosphate aldolase, class II: BsLM_3740.

[Serine biosynthesis, glycerate-3P => serine (module M00020, complete in this genome)]
Step 1: 3-Phospho-D-glycerate <=> 3-Phosphonooxypyruvate. 3-Phospho-D-glycerate + NAD+ <=> 3-Phosphonooxypyruvate + NADH + H+ (R01513, EC 1.1.1.95). Catalysed by D-3-phosphoglycerate dehydrogenase / 2-oxoglutarate reductase: BsLM_1974, BsLM_2253.
Step 2: 3-Phosphonooxypyruvate <=> O-Phospho-L-serine. O-Phospho-L-serine + 2-Oxoglutarate <=> 3-Phosphonooxypyruvate + L-Glutamate (R04173, EC 2.6.1.52). Catalysed by phosphoserine aminotransferase: BsLM_1043.
Step 3: O-Phospho-L-serine => L-Serine. O-Phospho-L-serine + H2O <=> L-Serine + Orthophosphate (R00582, EC 3.1.3.3). Catalysed by phosphoserine phosphatase: BsLM_2873.

[Citrate cycle, first carbon oxidation, oxaloacetate => 2-oxoglutarate (module M00010, complete in this genome)]
Step 1: Oxaloacetate + Acetyl-CoA => Citrate. Citrate + CoA <=> Acetyl-CoA + H2O + Oxaloacetate (R00351, EC 2.3.3.1, 2.3.3.5). Catalysed by citrate synthase: BsLM_0984, BsLM_2368, BsLM_2894.
Step 2: Citrate => Isocitrate. Citrate <=> cis-Aconitate + H2O (R01325, EC 4.2.1.3). Catalysed by aconitate hydratase: BsLM_1907. Then: Isocitrate <=> cis-Aconitate + H2O (R01900, EC 4.2.1.3). Catalysed by aconitate hydratase: BsLM_1907. Alternatively: Citrate <=> Isocitrate (R01324, EC 4.2.1.3). Catalysed by aconitate hydratase: BsLM_1907.
Step 3: Isocitrate => 2-Oxoglutarate. Isocitrate + NADP+ <=> Oxalosuccinate + NADPH + H+ (R01899, EC 1.1.1.42). Catalysed by isocitrate dehydrogenase: BsLM_2893. Then: Oxalosuccinate <=> 2-Oxoglutarate + CO2 (R00268, EC 1.1.1.42). Catalysed by isocitrate dehydrogenase: BsLM_2893. Alternatively: Isocitrate + NADP+ <=> 2-Oxoglutarate + CO2 + NADPH + H+ (R00267, EC 1.1.1.42). Catalysed by isocitrate dehydrogenase: BsLM_2893.

[Proline biosynthesis, glutamate => proline (module M00015, complete in this genome)]
Step 1: L-Glutamate => L-Glutamyl 5-phosphate. ATP + L-Glutamate <=> ADP + L-Glutamyl 5-phosphate (R00239, EC 2.7.2.11). Catalysed by glutamate 5-kinase: BsLM_1386, BsLM_1959.
Step 2: L-Glutamyl 5-phosphate => L-Glutamate 5-semialdehyde. L-Glutamate 5-semialdehyde + Orthophosphate + NADP+ <=> L-Glutamyl 5-phosphate + NADPH + H+ (R03313, EC 1.2.1.41). Catalysed by glutamate-5-semialdehyde dehydrogenase: BsLM_1387.
Step 3: L-Glutamate 5-semialdehyde => (S)-1-Pyrroline-5-carboxylate. L-Glutamate 5-semialdehyde <=> (S)-1-Pyrroline-5-carboxylate + H2O (R03314). Non-enzymatic.
Step 4: (S)-1-Pyrroline-5-carboxylate => L-Proline. L-Proline + NADP+ <=> (S)-1-Pyrroline-5-carboxylate + NADPH + H+ (R01251, EC 1.5.1.2). Catalysed by pyrroline-5-carboxylate reductase: BsLM_1364, BsLM_1960, BsLM_2333.

[Arginine biosynthesis, ornithine => arginine (module M00844, complete in this genome)]
Step 1: Carbamoyl phosphate + L-Ornithine => L-Citrulline. Carbamoyl phosphate + L-Ornithine <=> Orthophosphate + L-Citrulline (R01398, EC 2.1.3.3). Catalysed by ornithine carbamoyltransferase: BsLM_1175.
Step 2: L-Citrulline + L-Aspartate => N-(L-Arginino)succinate. ATP + L-Citrulline + L-Aspartate <=> AMP + Diphosphate + N-(L-Arginino)succinate (R01954, EC 6.3.4.5). Catalysed by argininosuccinate synthase: BsLM_2928.
Step 3: N-(L-Arginino)succinate => L-Arginine + Fumarate. N-(L-Arginino)succinate <=> Fumarate + L-Arginine (R01086, EC 4.3.2.1). Catalysed by argininosuccinate lyase: BsLM_2927.

[Cysteine biosynthesis, serine => cysteine (module M00021, complete in this genome)]
Step 1: L-Serine => O-Acetyl-L-serine. L-Serine + Acetyl-CoA <=> O-Acetyl-L-serine + CoA (R00586, EC 2.3.1.30). Catalysed by serine O-acetyltransferase: BsLM_0101.
Step 2: O-Acetyl-L-serine + Hydrogen sulfide => L-Cysteine. O-Acetyl-L-serine + Hydrogen sulfide <=> L-Cysteine + Acetate (R00897, EC 2.5.1.47). Catalysed by cysteine synthase: BsLM_0078, BsLM_2983.

[Lysine biosynthesis, succinyl-DAP pathway, aspartate => lysine (module M00016, partly present)]
Step 1: L-Aspartate => 4-Phospho-L-aspartate. Reaction R00480 (BsLM_0399, BsLM_1774, BsLM_2826), as in step 1 of module M00525.
Step 2: 4-Phospho-L-aspartate => L-Aspartate 4-semialdehyde. Reaction R02291 (BsLM_1773), as in step 2 of module M00525.
Step 3: L-Aspartate 4-semialdehyde => (2S,4S)-4-Hydroxy-2,3,4,5-tetrahydrodipicolinate. Reaction R10147 (BsLM_1775), as in step 3 of module M00525.
Step 4: (2S,4S)-4-Hydroxy-2,3,4,5-tetrahydrodipicolinate => 2,3,4,5-Tetrahydrodipicolinate. Reaction R04198 (BsLM_2192), as in step 4 of module M00525. Alternatively: Reaction R04199 (BsLM_2192), as in step 4 of module M00525.
Step 5: 2,3,4,5-Tetrahydrodipicolinate => N-Succinyl-2-L-amino-6-oxoheptanedioate. Reaction R04365. No gene is listed for this step.
Step 6: N-Succinyl-2-L-amino-6-oxoheptanedioate => N-Succinyl-LL-2,6-diaminoheptanedioate. N-Succinyl-LL-2,6-diaminoheptanedioate + 2-Oxoglutarate <=> N-Succinyl-2-L-amino-6-oxoheptanedioate + L-Glutamate (R04475, EC 2.6.1.17). Catalysed by acetylornithine/N-succinyldiaminopimelate aminotransferase: BsLM_1172.
Step 7: N-Succinyl-LL-2,6-diaminoheptanedioate => LL-2,6-Diaminoheptanedioate. N-Succinyl-LL-2,6-diaminoheptanedioate + H2O <=> Succinate + LL-2,6-Diaminoheptanedioate (R02734, EC 3.5.1.18). Catalysed by succinyl-diaminopimelate desuccinylase: BsLM_2984.
Step 8: LL-2,6-Diaminoheptanedioate => meso-2,6-Diaminoheptanedioate. Reaction R02735 (BsLM_3212), as in step 8 of module M00525.
Step 9: meso-2,6-Diaminoheptanedioate => L-Lysine. Reaction R00451 (BsLM_2287), as in step 9 of module M00525.

[Tryptophan biosynthesis, chorismate => tryptophan (module M00023, partly present)]
Step 1: Chorismate => Anthranilate. Chorismate + Ammonia <=> Anthranilate + Pyruvate + H2O (R00985, EC 4.1.3.27). Catalysed by anthranilate synthase component I: BsLM_2211. Alternatively: Chorismate + L-Glutamine <=> Anthranilate + Pyruvate + L-Glutamate (R00986, EC 4.1.3.27). Catalysed by anthranilate synthase component I: BsLM_2211.
Step 2: Anthranilate => N-(5-Phospho-D-ribosyl)anthranilate. N-(5-Phospho-D-ribosyl)anthranilate + Diphosphate <=> Anthranilate + 5-Phospho-alpha-D-ribose 1-diphosphate (R01073, EC 2.4.2.18). Catalysed by anthranilate phosphoribosyltransferase: BsLM_2210.
Step 3: N-(5-Phospho-D-ribosyl)anthranilate <=> 1-(2-Carboxyphenylamino)-1-deoxy-D-ribulose 5-phosphate (R03509, EC 5.3.1.24). Catalysed by phosphoribosylanthranilate isomerase: BsLM_2208.
Step 4: 1-(2-Carboxyphenylamino)-1-deoxy-D-ribulose 5-phosphate => Indoleglycerol phosphate. 1-(2-Carboxyphenylamino)-1-deoxy-D-ribulose 5-phosphate <=> Indoleglycerol phosphate + CO2 + H2O (R03508, EC 4.1.1.48). Catalysed by indole-3-glycerol phosphate synthase: BsLM_2209.
Step 5: Indoleglycerol phosphate => L-Tryptophan. L-Serine + Indoleglycerol phosphate <=> L-Tryptophan + D-Glyceraldehyde 3-phosphate + H2O (R02722, EC 4.2.1.20). Catalysed by tryptophan synthase alpha chain: BsLM_2206; tryptophan synthase beta chain: BsLM_2207.

[Phenylalanine biosynthesis, chorismate => phenylpyruvate => phenylalanine (module M00024, partly present)]
Step 1: Chorismate <=> Prephenate (R01715, EC 5.4.99.5). Catalysed by chorismate mutase: BsLM_2212; chorismate mutase: BsLM_2766; 3-deoxy-7-phosphoheptulonate synthase / chorismate mutase: BsLM_2961.
Step 2: Prephenate => Phenylpyruvate. Prephenate <=> Phenylpyruvate + H2O + CO2 (R01373, EC 4.2.1.51). Catalysed by prephenate dehydratase: BsLM_2765.
Step 3: Phenylpyruvate => L-Phenylalanine. L-Phenylalanine + 2-Oxoglutarate <=> Phenylpyruvate + L-Glutamate (R00694, EC 2.6.1.1, 2.6.1.9). Catalysed by aspartate aminotransferase: BsLM_2180; histidinol-phosphate aminotransferase: BsLM_2205; aspartate aminotransferase: BsLM_0997.

[Tyrosine biosynthesis, chorismate => HPP => tyrosine (module M00025, partly present)]
Step 1: Chorismate => Prephenate. Reaction R01715 (BsLM_2212, BsLM_2766, BsLM_2961), as in step 1 of module M00024.
Step 2: Prephenate => 3-(4-Hydroxyphenyl)pyruvate. Prephenate + NAD+ <=> 3-(4-Hydroxyphenyl)pyruvate + CO2 + NADH + H+ (R01728, EC 1.3.1.12). Catalysed by prephenate dehydrogenase: BsLM_2204.
Step 3: 3-(4-Hydroxyphenyl)pyruvate => L-Tyrosine. L-Tyrosine + 2-Oxoglutarate <=> 3-(4-Hydroxyphenyl)pyruvate + L-Glutamate (R00734, EC 2.6.1.1, 2.6.1.9). Catalysed by aspartate aminotransferase: BsLM_2180; histidinol-phosphate aminotransferase: BsLM_2205; aspartate aminotransferase: BsLM_0997.

[Isoleucine biosynthesis, pyruvate => 2-oxobutanoate (module M00535, partly present)]
Step 1: Pyruvate => (R)-2-Methylmalate. Reaction R07399. No gene is listed for this step.
Step 2: (R)-2-Methylmalate => 2-Methylmaleate. (R)-2-Methylmalate <=> 2-Methylmaleate + H2O (R03896, EC 4.2.1.35). Catalysed by 3-isopropylmalate/(R)-2-methylmalate dehydratase large subunit: BsLM_2804; 3-isopropylmalate/(R)-2-methylmalate dehydratase small subunit: BsLM_2803.
Step 3: 2-Methylmaleate => D-erythro-3-Methylmalate. 2-Methylmaleate + H2O <=> D-erythro-3-Methylmalate (R03898, EC 4.2.1.35). Catalysed by 3-isopropylmalate/(R)-2-methylmalate dehydratase large subunit: BsLM_2804; 3-isopropylmalate/(R)-2-methylmalate dehydratase small subunit: BsLM_2803.
Step 4: D-erythro-3-Methylmalate => 2-Oxobutanoate. 2-Oxobutanoate + CO2 + NADH + H+ <=> D-erythro-3-Methylmalate + NAD+ (R00994, EC 1.1.1.85). Catalysed by 3-isopropylmalate dehydrogenase: BsLM_2805.

[Further reactions]
* N-Acetyl-L-citrulline => L-Citrulline. N-Acetyl-L-citrulline + H2O <=> Acetate + L-Citrulline (R09107, EC 3.5.1.16). Catalysed by acetylornithine deacetylase: BsLM_2097, BsLM_2673.
* L-Threonine => 2-Oxobutanoate. L-Threonine <=> 2-Oxobutanoate + Ammonia (R00996, EC 4.3.1.19). Catalysed by threonine dehydratase: BsLM_2119.
* L-Arginine => L-Ornithine + Urea. L-Arginine + H2O <=> L-Ornithine + Urea (R00551, EC 3.5.3.1). Catalysed by arginase: BsLM_4075.
* O-Phospho-L-homoserine => L-Threonine. O-Phospho-L-homoserine + H2O <=> L-Threonine + Orthophosphate (R01466, EC 4.2.3.1). Catalysed by threonine synthase: BsLM_3220.
* L-Arogenate => L-Phenylalanine. L-Arogenate <=> L-Phenylalanine + H2O + CO2 (R00691, EC 4.2.1.51). Catalysed by prephenate dehydratase: BsLM_2765.
* D-Ribose 5-phosphate => 5-Phospho-alpha-D-ribose 1-diphosphate. ATP + D-Ribose 5-phosphate <=> AMP + 5-Phospho-alpha-D-ribose 1-diphosphate (R01049, EC 2.7.6.1). Catalysed by ribose-phosphate pyrophosphokinase: BsLM_0056.
* Pyruvate => Oxaloacetate. ATP + Pyruvate + HCO3- <=> ADP + Orthophosphate + Oxaloacetate (R00344, EC 6.4.1.1). Catalysed by pyruvate carboxylase: BsLM_1582.
* 3-Methyl-2-oxobutanoic acid => alpha-Isopropylmalate. alpha-Isopropylmalate + CoA <=> Acetyl-CoA + 3-Methyl-2-oxobutanoic acid + H2O (R01213, EC 2.3.3.13). Catalysed by 2-isopropylmalate synthase: BsLM_2806.
* alpha-Isopropylmalate => (2R,3S)-3-Isopropylmalate. (2R,3S)-3-Isopropylmalate <=> alpha-Isopropylmalate (R10170, EC 4.2.1.33). Catalysed by 3-isopropylmalate/(R)-2-methylmalate dehydratase large subunit: BsLM_2804; 3-isopropylmalate/(R)-2-methylmalate dehydratase small subunit: BsLM_2803.
* (2R,3S)-3-Isopropylmalate => 4-Methyl-2-oxopentanoate. (2R,3S)-3-Isopropylmalate + NAD+ <=> 4-Methyl-2-oxopentanoate + CO2 + NADH + H+ (R10052, EC 1.1.1.85). Catalysed by 3-isopropylmalate dehydrogenase: BsLM_2805.
* L-Aspartate <=> Oxaloacetate. L-Aspartate + 2-Oxoglutarate <=> Oxaloacetate + L-Glutamate (R00355, EC 2.6.1.1). Catalysed by aspartate aminotransferase: BsLM_2180; aspartate aminotransferase: BsLM_0997.
* L-Aspartate => L-Asparagine. ATP + L-Aspartate + L-Glutamine + H2O <=> AMP + Diphosphate + L-Asparagine + L-Glutamate (R00578, EC 6.3.5.4). Catalysed by asparagine synthase (glutamine-hydrolysing): BsLM_1123, BsLM_3040, BsLM_4036.
* L-Glutamate => L-Glutamine. ATP + L-Glutamate + Ammonia <=> ADP + Orthophosphate + L-Glutamine (R00253, EC 6.3.1.2). Catalysed by glutamine synthetase: BsLM_1846.
* L-Glutamine => L-Glutamate. 2 L-Glutamate + NADP+ <=> L-Glutamine + 2-Oxoglutarate + NADPH + H+ (R00114, EC 1.4.1.13). Catalysed by glutamate synthase (NADPH) large chain: BsLM_1957; glutamate synthase (NADPH) small chain: BsLM_1956.
* Glycine <=> L-Serine. 5,10-Methylenetetrahydrofolate + Glycine + H2O <=> Tetrahydrofolate + L-Serine (R00945, EC 2.1.2.1). Catalysed by glycine hydroxymethyltransferase: BsLM_3717.
* L-Serine => Pyruvate. L-Serine <=> Pyruvate + Ammonia (R00220, EC 4.3.1.17, 4.3.1.19). Catalysed by L-serine dehydratase: BsLM_1682, BsLM_1683; threonine dehydratase: BsLM_2119.
* (S)-1-Pyrroline-5-carboxylate => L-Proline. L-Proline + NAD+ <=> (S)-1-Pyrroline-5-carboxylate + NADH + H+ (R01248, EC 1.5.1.2). Catalysed by pyrroline-5-carboxylate reductase: BsLM_1364, BsLM_1960, BsLM_2333.
* O-Phospho-L-serine => L-Cysteine. O-Phospho-L-serine + Hydrogen sulfide <=> L-Cysteine + Orthophosphate (R07274, EC 2.5.1.47). Catalysed by cysteine synthase: BsLM_0078, BsLM_2983.
* L-Histidinol => L-Histidine. L-Histidinol + 2 NAD+ + H2O <=> L-Histidine + 2 NADH + 2 H+ (R01158, EC 1.1.1.23). Catalysed by histidinol dehydrogenase: BsLM_3498.
* L-Leucine <=> 4-Methyl-2-oxopentanoate. L-Leucine + 2-Oxoglutarate <=> 4-Methyl-2-oxopentanoate + L-Glutamate (R01090, EC 2.6.1.42). Catalysed by branched-chain amino acid aminotransferase: BsLM_0244, BsLM_3894.

[Modules complete in this genome]
* Valine/isoleucine biosynthesis, pyruvate => valine / 2-oxobutanoate => isoleucine (M00019)
* Serine biosynthesis, glycerate-3P => serine (M00020)
* Cysteine biosynthesis, serine => cysteine (M00021)
* Shikimate pathway, phosphoenolpyruvate + erythrose-4P => chorismate (M00022)
* Histidine biosynthesis, PRPP => histidine (M00026)
* Ornithine biosynthesis, glutamate => ornithine (M00028)
* Formaldehyde assimilation, ribulose monophosphate pathway (M00345)
* Citrate cycle, first carbon oxidation, oxaloacetate => 2-oxoglutarate (M00010)
* Glycolysis, core module involving three-carbon compounds (M00002)
* PRPP biosynthesis, ribose-5P => PRPP (M00005)
* Lysine biosynthesis, acetyl-DAP pathway, aspartate => lysine (M00525)
* Pentose phosphate pathway, non-oxidative phase, fructose-6P => ribose-5P (M00007)
* Proline biosynthesis, glutamate => proline (M00015)
* Methionine biosynthesis, aspartate => homoserine => methionine (M00017)
* Threonine biosynthesis, aspartate => homoserine => threonine (M00018)
* Isoleucine biosynthesis, threonine => 2-oxobutanoate => isoleucine (M00570)
* Leucine biosynthesis, 2-oxoisovalerate => 2-oxoisocaproate (M00432)
* Cysteine biosynthesis, methionine => cysteine (M00609)
* Arginine biosynthesis, ornithine => arginine (M00844)
